Cardiolipin Biosynthesis CL(a-13:0/18:2(9Z,11Z)/i-19:0/i-17:0)[rac] (SMP0352970)

Organism: Homo sapiens
Category: Metabolite Pathway / Metabolic

Summary
Cardiolipin (CL) is an important component of the inner mitochondrial membrane where it constitutes about 20% of the total lipid composition. It is essential for the optimal function of numerous enzymes that are involved in mitochondrial energy metabolism (Wikipedia). Cardiolipin biosynthesis occurs mainly in the mitochondria, but there also exists an alternative synthesis route for CDP-diacylglycerol that takes place in the endoplasmic reticulum. This second route may supplement this pathway. All membrane-localized enzymes are coloured dark green in the image. First, dihydroxyacetone phosphate (or glycerone phosphate) from glycolysis is used by the cytosolic enzyme glycerol-3-phosphate dehydrogenase [NAD(+)] to synthesize sn-glycerol 3-phosphate. Second, the mitochondrial outer membrane enzyme glycerol-3-phosphate acyltransferase esterifies an acyl-group to the sn-1 position of sn-glycerol 3-phosphate to form 1-acyl-sn-glycerol 3-phosphate (lysophosphatidic acid or LPA). Third, the enzyme 1-acyl-sn-glycerol-3-phosphate acyltransferase converts LPA into phosphatidic acid (PA or 1,2-diacyl-sn-glycerol 3-phosphate) by esterifying an acyl-group to the sn-2 position of the glycerol backbone. PA is then transferred to the inner mitochondrial membrane to continue cardiolipin synthesis. Fourth, magnesium-dependent phosphatidate cytidylyltransferase catalyzes the conversion of PA into CDP-diacylglycerol. Fifth, CDP-diacylglycerol--glycerol-3-phosphate 3-phosphatidyltransferase synthesizes phosphatidylglycerophosphate (PGP). Sixth, phosphatidylglycerophosphatase and protein-tyrosine phosphatase dephosphorylates PGP to form phosphatidylglycerol (PG). Last, cardiolipin synthase catalyzes the synthesis of cardiolipin by transferring a phosphatidyl group from a second CDP-diacylglycerol to PG. It requires a divalent metal cation cofactor.

Reactions among these elements
1. Dihydroxyacetone phosphate + NADH => Glycerol 3-phosphate + NAD; enzyme: Glycerol-3-phosphate dehydrogenase [NAD(+)], cytoplasmic (GPD1)
2. Anteisotridecanoyl-CoA + Glycerol 3-phosphate => Coenzyme A + LysoPA(a-13:0/0:0); enzyme: Glycerol-3-phosphate acyltransferase (GPAM)
3. LysoPA(a-13:0/0:0) + (9Z,11Z)-Octadecadienoyl-CoA => PA(a-13:0/18:2(9Z,11Z)) + Coenzyme A; enzyme: 1-Acyl-sn-glycerol-3-phosphate acyltransferase epsilon (AGPAT5)
4. Cytidine triphosphate + PA(a-13:0/18:2(9Z,11Z)) => Pyrophosphate + CDP-DG(a-13:0/18:2(9Z,11Z)); enzyme: Phosphatidate cytidylyltransferase 2 (CDS2)
5. CDP-DG(a-13:0/18:2(9Z,11Z)) + Glycerol 3-phosphate => PGP(a-13:0/18:2(9Z,11Z)) + Cytidine monophosphate; enzyme: CDP-diacylglycerol--glycerol-3-phosphate 3-phosphatidyltransferase, mitochondrial (PGS1)

Proteins
Glycerol-3-phosphate dehydrogenase [NAD(+)], cytoplasmic (GPD1, P21695); 1-Acyl-sn-glycerol-3-phosphate acyltransferase epsilon (AGPAT5, Q9NUQ2); Phosphatidate cytidylyltransferase 2 (CDS2, O95674); CDP-diacylglycerol--glycerol-3-phosphate 3-phosphatidyltransferase, mitochondrial (PGS1, Q32NB8); Phosphatidylglycerophosphatase and protein-tyrosine phosphatase 1 (PTPMT1, Q8WUK0); Cardiolipin synthase (CRLS1, Q9UJA2); Glycerol-3-phosphate acyltransferase

Genes in the diagram
GPAM

Metabolites
(9Z,11Z)-Octadecadienoyl-CoA; Anteisotridecanoyl-CoA; CDP-DG(a-13:0/18:2(9Z,11Z)); CDP-DG(i-19:0/i-17:0); Coenzyme A; Cytidine monophosphate; Cytidine triphosphate; Dihydroxyacetone phosphate; Glycerol 3-phosphate; Hydrogen Ion; LysoPA(a-13:0/0:0); NAD; NADH; PA(a-13:0/18:2(9Z,11Z)); PG(16:0/16:0); PGP(a-13:0/18:2(9Z,11Z)); Phosphate; Pyrophosphate; Water

References
PMID 16678169, PMID 21173190, PMID 22409430, PMID 16460752, PMID 24549054, PMID 7772607, PMID 14702039, PMID 17974005